AGORA 1.03 Desulfovibrio sp. 3_1_syn3: genome-scale metabolic model of Desulfovibrio sp. 3_1_syn3
AGORA reconstructs the metabolism of human gut microbes semi-automatically (Magnusdottir et al. 2017, PMID 27893703).

The model has 1065 reactions, 950 metabolites and 680 genes. Metabolites by compartment: cytosol 837, extracellular space 113.

Subsystems (reactions, genes):
- Glycerophospholipid metabolism: 136, 20
- Exchange/demand reaction: 124, 110
- Transport, extracellular: 120, 82
- Fatty acid synthesis: 117, 18
- Nucleotide interconversion: 57, 25
- Vitamin B12 metabolism: 31, 18
- Cell wall biosynthesis: 28, 17
- Glycolysis/gluconeogenesis: 22, 25
- Valine, leucine, and isoleucine metabolism: 20, 10
- Peptide metabolism: 18, 3
- Glycine, serine, alanine, and threonine metabolism: 18, 20
- NAD metabolism: 18, 12
- Folate metabolism: 17, 9
- Pyruvate metabolism: 15, 20
- Methionine and cysteine metabolism: 13, 11
- Reactions with no subsystem: 13, 22
- Purine catabolism: 12, 6
- Arginine and proline metabolism: 12, 20
- Purine synthesis: 11, 11
- Vitamin B2 metabolism: 11, 8
- Pyrimidine synthesis: 11, 14
- Histidine metabolism: 11, 11
- Phenylalanine metabolism: 11, 11
- Citric acid cycle: 11, 15
- Glyoxylate and dicarboxylate metabolism: 11, 11
- Aminosugar metabolism: 10, 14
- CoA synthesis: 10, 7
- Terpenoid backbone biosynthesis: 10, 6
- Lysine metabolism: 9, 8
- Pentose phosphate pathway: 9, 10
- Sulfur metabolism: 9, 23
- Tryptophan metabolism: 9, 8
- Alanine and aspartate metabolism: 8, 15
- Thiamine metabolism: 8, 10
- Lipopolysaccharide biosynthesis: 7, 11
- Nitrogen metabolism: 7, 11
- Ubiquinone and other terpenoid-quinone biosynthesis: 6, 5
- Pyrimidine catabolism: 6, 3
- Urea cycle: 5, 7
- Tyrosine metabolism: 5, 3
- Fructose and mannose metabolism: 5, 5
- Glutamate metabolism: 5, 9
- Unassigned: 5, 4
- Vitamin B6 metabolism: 4, 5
- Glutathione metabolism: 4, 4
- Propanoate metabolism: 4, 6
- Biotin metabolism: 4, 5
- Heme synthesis: 4, 4
- Pentose and glucuronate interconversions: 3, 4
- Butanoate metabolism: 3, 2
- Tetrahydrobiopterin metabolism: 3, 2
- Nucleotide salvage pathway: 3, 3
- Inositol phosphate metabolism: 3, 1
- Others: 3, 2
- ROS detoxification: 3, 4
- Fatty acid oxidation: 2, 7
- Cholesterol metabolism: 2, 1
- Starch and sucrose metabolism: 2, 2
- Nucleotide sugar metabolism: 2, 2
- Galactose metabolism: 2, 5
- tRNA Charging: 2, 2
- Stickland reaction: 2, 0
- Tropane, piperidine and pyridine alkaloid biosynthesis: 1, 0
- beta-Alanine metabolism: 1, 1
- Benzoate degradation: 1, 1
- Methane metabolism: 1, 4
- Miscellaneous: 1, 0
- Aminophosphonate metabolism: 1, 1
- Oxidative phosphorylation: 1, 1
- Lipoate metabolism: 1, 1
- Selenoamino acid metabolism: 1, 1

Biomass reaction biomass525: 0.0078094 acyl carrier protein + 0.092476 Peptidoglycan polymer (n subunits) + 0.50006 L-alanine + 0.0078094 S-Adenosyl-L-methionine + 0.28827 L-argininium(1+) + 0.23468 L-asparagine + 0.23468 L-aspartate(1-) + 40.1701 ATP + 0.0078094 calcium(2+) + 0.0078094 Chloride + 0.0078094 Coenzyme A + 0.0078094 Co2+ + 0.12988 CTP + 0.0078094 Cu2+ + 0.08898 L-cysteine + 0.011747 dATP + 0.011747 dCTP + 0.011747 dGTP + DNA replication + 0.011747 dTTP + 0.0078094 Flavin adenine dinucleotide oxidized + 0.0078094 Fe2+ + 0.0078094 Fe3+ + 0.25601 L-glutamine + 0.25601 L-glutamate(1-) + 0.5958 Glycine + 0.2091 GTP + 34.7965 Water + 0.092623 L-histidine + 0.28255 L-isoleucine + 0.0078094 potassium + 0.43866 L-leucine + 0.33355 L-lysinium(1+) + 0.14934 L-methionine + 0.0078094 magnesium + 0.0078094 Mn2+ + 0.0078094 Nicotinamide adenine dinucleotide + 0.0078094 Nicotinamide adenine dinucleotide phosphate + 0.18056 L-phenylalanine + 0.21543 L-proline + Protein biosynthesis + 0.0078094 Pyridoxal 5-phosphate + 0.0078094 Riboflavin + RNA transcription + 0.2097 L-serine + 0.0078094 sulfate + 0.24665 L-threonine + 0.055157 L-tryptophan + 0.13425 L-tyrosine + 0.092476 Undecaprenyl diphosphate + 0.14027 UTP + 0.4116 L-valine + 0.0078094 Zinc => 0.092476 Peptidoglycan polymer (n-1 subunits) + 40 ADP + 0.0078094 apoprotein + Produced biomass + 40 proton + 39.9922 hydrogenphosphate + 0.6024 Diphosphate